Fatty Acid Metabolism in Helicobacter winghamensis ATCC BAA 430
Subsystem of EMBL GEMs Helicobacter winghamensis ATCC BAA 430, a genome-scale metabolic model of Helicobacter winghamensis ATCC BAA 430. It holds 5 reactions.
The model file names no subsystems; reactions are grouped by the subsystem or pathway that their identifiers have in BiGG, VMH, KEGG or MetaCyc, so a group may be only a fragment of its pathway.

1. FAO10
   ATP + 9 Coenzyme A + 7 Flavin adenine dinucleotide oxidized + 8 H2O + 8 Nicotinamide adenine dinucleotide + Octadecenoate (n-C18:1) -> 9 Acetyl-CoA + AMP + 7 Flavin adenine dinucleotide reduced + 8 H+ + 8 Nicotinamide adenine dinucleotide - reduced + Diphosphate  (cytosol)

2. FAO11
   ATP + 8 Coenzyme A + 6 Flavin adenine dinucleotide oxidized + 7 H2O + Hexadecenoate (n-C16:1) + 7 Nicotinamide adenine dinucleotide -> 8 Acetyl-CoA + AMP + 6 Flavin adenine dinucleotide reduced + 7 H+ + 7 Nicotinamide adenine dinucleotide - reduced + Diphosphate  (cytosol)

3. Fatty acid oxidation (octadecanoate) (FAO3)
   ATP + 9 Coenzyme A + 8 Flavin adenine dinucleotide oxidized + 8 H2O + 8 Nicotinamide adenine dinucleotide + Octadecanoate (n-C18:0) -> 9 Acetyl-CoA + AMP + 8 Flavin adenine dinucleotide reduced + 8 H+ + 8 Nicotinamide adenine dinucleotide - reduced + Diphosphate  (cytosol)

4. Fatty acid synthase  n C140 (FAS140), EC 2.3.1.85
   Dodecanoate (n-C12:0) + 3 H+ + Malonyl-CoA + 2 Nicotinamide adenine dinucleotide phosphate - reduced -> CO2 + Coenzyme A + H2O + 2 Nicotinamide adenine dinucleotide phosphate + Tetradecanoate (n-C14:0)  (cytosol)

5. Fatty acid oxidation (tetradecanoate) (FAO1)
   ATP + 7 Coenzyme A + 6 Flavin adenine dinucleotide oxidized + 6 H2O + 6 Nicotinamide adenine dinucleotide + Tetradecanoate (n-C14:0) -> 7 Acetyl-CoA + AMP + 6 Flavin adenine dinucleotide reduced + 6 H+ + 6 Nicotinamide adenine dinucleotide - reduced + Diphosphate  (cytosol)